One subsystem of Generated from BioCyc Pathway/Genome Database (streppneumo/isp), a genome-scale metabolic model of an organism or community that the file does not name: 8 reactions.
The model file names no subsystems; reactions are grouped by the subsystem or pathway that their identifiers have in BiGG, VMH, KEGG or MetaCyc, so a group may be only a fragment of its pathway.

- CTP: C9H12N3O14P3 + a 1,2-diacyl-sn-glycerol 3-phosphate: + H+: H → a CDP-diacylglycerol: + diphosphate: HO7P2 in the CCO-CYTOSOL. CDP diglyceride pyrophosphorylase, no gene assigned.
- a CDP-diacylglycerol: + sn-glycerol-3-phosphate: C3H7O6P → cytidine-5'-monophosphate: C9H12N3O8P + an L-1-phosphatidylglycerol-phosphate: + H+: H in the CCO-CYTOSOL. 3-phosphatidyl-1'-glycerol-3'-phosphate synthase, no gene assigned.
- an L-1-phosphatidylglycerol-phosphate: + H2O: H2O → an L-1-phosphatidyl-glycerol: + phosphate: HO4P in the CCO-CYTOSOL. PGP phosphatase, no gene assigned.
- 2 an L-1-phosphatidyl-glycerol: → a cardiolipin: + glycerol: C3H8O3 in the CCO-CYTOSOL. CARDIOLIPSYN-RXN, no gene assigned.
- dihydroxyacetone phosphate: C3H5O6P + NAD(P)H: + H+: H → sn-glycerol-3-phosphate: C3H7O6P + NAD(P)+: in the CCO-CYTOSOL. sn-Glycerol-3-phosphate:NAD+ 2-oxidoreductase, no gene assigned.
- an acyl-[acyl-carrier protein]: + sn-glycerol-3-phosphate: C3H7O6P ⇌ a 1-acyl-sn-glycerol 3-phosphate: + a holo-[acyl-carrier protein]: in the CCO-CYTOSOL. Glycerol-3-phosphate O-acyltransferase, no gene assigned.
- a long-chain acyl-CoA: + a 1-acyl-sn-glycerol 3-phosphate: → a 1,2-diacyl-sn-glycerol 3-phosphate: + coenzyme A: C21H32N7O16P3S in the CCO-CYTOSOL. 1-acyl-sn-glycero-3-phosphate acyltransferase, no gene assigned.
- a long-chain acyl-CoA: + sn-glycerol-3-phosphate: C3H7O6P → a 1-acyl-sn-glycerol 3-phosphate: + coenzyme A: C21H32N7O16P3S in the CCO-CYTOSOL. stearoyl-glycerol-3-phosphate O-acyltransferase, no gene assigned.

Subsystem: superpathway of phospholipid biosynthesis I (bacteria)